A KEGG organism pathway
Organism: Mycobacterium canettii CIPT 140070017 (Prokaryotes > Bacteria > Actinomycetota > Mycobacterium) (part 1 of 3)
Derived from the reference map by orthology, which does not show that the pathway is active here.

Reaction sequence 1
Step 1: Pyruvate <=> (S)-2-Acetolactate. (S)-2-Acetolactate + CO2 <=> 2 Pyruvate (R00226, EC 2.2.1.6). Catalysed by acetolactate synthase I/II/III large subunit: ilvB (BN45_51426), BN45_70128, ilvX (BN45_90004); acetolactate synthase I/III small subunit: ilvH (BN45_51425).
Step 2: (S)-2-Acetolactate <=> 3-Hydroxy-3-methyl-2-oxobutanoic acid (R05071, EC 1.1.1.86). Catalysed by ketol-acid reductoisomerase: ilvC (BN45_51424).
Step 3: 3-Hydroxy-3-methyl-2-oxobutanoic acid <=> (R)-2,3-Dihydroxy-3-methylbutanoate. (R)-2,3-Dihydroxy-3-methylbutanoate + NADP+ <=> 3-Hydroxy-3-methyl-2-oxobutanoic acid + NADPH + H+ (R04440, EC 1.1.1.86). Catalysed by ketol-acid reductoisomerase: ilvC.
* Alternative to steps 2-3: (S)-2-Acetolactate => (R)-2,3-Dihydroxy-3-methylbutanoate. (R)-2,3-Dihydroxy-3-methylbutanoate + NADP+ <=> (S)-2-Acetolactate + NADPH + H+ (R04439, EC 1.1.1.86). Catalysed by ketol-acid reductoisomerase: ilvC.
Step 4: (R)-2,3-Dihydroxy-3-methylbutanoate <=> 3-Methyl-2-oxobutanoic acid. (R)-2,3-Dihydroxy-3-methylbutanoate <=> 3-Methyl-2-oxobutanoic acid + H2O (R04441, EC 4.2.1.9). Catalysed by dihydroxy-acid dehydratase: ilvD (BN45_10210).
Step 5: 3-Methyl-2-oxobutanoic acid <=> L-Valine. L-Valine + 2-Oxoglutarate <=> 3-Methyl-2-oxobutanoic acid + L-Glutamate (R01214, EC 2.6.1.42). Catalysed by branched-chain amino acid aminotransferase: ilvE (BN45_50536).
Step 6: New starting compound: 2-Oxobutanoate <=> (S)-2-Aceto-2-hydroxybutanoate. Pyruvate + 2-Oxobutanoate <=> (S)-2-Aceto-2-hydroxybutanoate + CO2 (R08648, EC 2.2.1.6). Catalysed by acetolactate synthase I/II/III large subunit: ilvB, BN45_70128, ilvX; acetolactate synthase I/III small subunit: ilvH.
Step 7: (S)-2-Aceto-2-hydroxybutanoate <=> (R)-3-Hydroxy-3-methyl-2-oxopentanoate (R05069, EC 1.1.1.86). Catalysed by ketol-acid reductoisomerase: ilvC.
Step 8: (R)-3-Hydroxy-3-methyl-2-oxopentanoate <=> (R)-2,3-Dihydroxy-3-methylpentanoate. (R)-2,3-Dihydroxy-3-methylpentanoate + NADP+ <=> (R)-3-Hydroxy-3-methyl-2-oxopentanoate + NADPH + H+ (R05068, EC 1.1.1.86). Catalysed by ketol-acid reductoisomerase: ilvC.
Step 9: (R)-2,3-Dihydroxy-3-methylpentanoate <=> (S)-3-Methyl-2-oxopentanoic acid. (R)-2,3-Dihydroxy-3-methylpentanoate <=> (S)-3-Methyl-2-oxopentanoic acid + H2O (R05070, EC 4.2.1.9). Catalysed by dihydroxy-acid dehydratase: ilvD.
Step 10: (S)-3-Methyl-2-oxopentanoic acid <=> L-Isoleucine. L-Isoleucine + 2-Oxoglutarate <=> (S)-3-Methyl-2-oxopentanoic acid + L-Glutamate (R02199, EC 2.6.1.42). Catalysed by branched-chain amino acid aminotransferase: ilvE.

Reaction sequence 2
Step 1: 5-Phospho-alpha-D-ribose 1-diphosphate <=> 1-(5-Phospho-D-ribosyl)-ATP. 1-(5-Phospho-D-ribosyl)-ATP + Diphosphate <=> ATP + 5-Phospho-alpha-D-ribose 1-diphosphate (R01071, EC 2.4.2.17). Catalysed by ATP phosphoribosyltransferase: hisG (BN45_50442).
Step 2: 1-(5-Phospho-D-ribosyl)-ATP <=> Phosphoribosyl-AMP. 1-(5-Phospho-D-ribosyl)-ATP + H2O <=> Phosphoribosyl-AMP + Diphosphate (R04035, EC 3.6.1.31). Catalysed by phosphoribosyl-ATP pyrophosphohydrolase: hisE (BN45_50443).
Step 3: Phosphoribosyl-AMP <=> 5-(5-Phospho-D-ribosylaminoformimino)-1-(5-phosphoribosyl)-imidazole-4-carboxamide. Phosphoribosyl-AMP + H2O <=> 5-(5-Phospho-D-ribosylaminoformimino)-1-(5-phosphoribosyl)-imidazole-4-carboxamide (R04037, EC 3.5.4.19). Catalysed by phosphoribosyl-AMP cyclohydrolase: hisI (BN45_40074).
Step 4: 5-(5-Phospho-D-ribosylaminoformimino)-1-(5-phosphoribosyl)-imidazole-4-carboxamide <=> N-(5'-Phospho-D-1'-ribulosylformimino)-5-amino-1-(5''-phospho-D-ribosyl)-4-imidazolecarboxamide (R04640, EC 5.3.1.16). Catalysed by phosphoribosyl isomerase A: hisA (BN45_40071).
Step 5: N-(5'-Phospho-D-1'-ribulosylformimino)-5-amino-1-(5''-phospho-D-ribosyl)-4-imidazolecarboxamide <=> D-erythro-1-(Imidazol-4-yl)glycerol 3-phosphate. N-(5'-Phospho-D-1'-ribulosylformimino)-5-amino-1-(5''-phospho-D-ribosyl)-4-imidazolecarboxamide + L-Glutamine <=> D-erythro-1-(Imidazol-4-yl)glycerol 3-phosphate + 1-(5'-Phosphoribosyl)-5-amino-4-imidazolecarboxamide + L-Glutamate (R04558, EC 4.3.2.10). Catalysed by imidazole glycerol-phosphate synthase subunit HisF: hisF (BN45_40073); imidazole glycerol-phosphate synthase subunit HisH: hisH (BN45_40070).
Step 6: D-erythro-1-(Imidazol-4-yl)glycerol 3-phosphate <=> 3-(Imidazol-4-yl)-2-oxopropyl phosphate. D-erythro-1-(Imidazol-4-yl)glycerol 3-phosphate <=> 3-(Imidazol-4-yl)-2-oxopropyl phosphate + H2O (R03457, EC 4.2.1.19). Catalysed by imidazoleglycerol-phosphate dehydratase: hisB (BN45_40069).
Step 7: 3-(Imidazol-4-yl)-2-oxopropyl phosphate <=> L-Histidinol phosphate. L-Histidinol phosphate + 2-Oxoglutarate <=> 3-(Imidazol-4-yl)-2-oxopropyl phosphate + L-Glutamate (R03243, EC 2.6.1.9). Catalysed by histidinol-phosphate aminotransferase: pat (BN45_110133), hisC (BN45_40068), cobC (BN45_50561).
Step 8: L-Histidinol phosphate <=> L-Histidinol. L-Histidinol phosphate + H2O <=> L-Histidinol + Orthophosphate (R03013, EC 3.1.3.15). Catalysed by histidinol-phosphatase: BN45_60143.
Step 9: L-Histidinol <=> L-Histidinal. L-Histidinol + NAD+ <=> L-Histidinal + NADH + H+ (R03012, EC 1.1.1.23). Catalysed by histidinol dehydrogenase: hisD (BN45_40067).
Step 10: L-Histidinal <=> L-Histidine. L-Histidinal + H2O + NAD+ <=> L-Histidine + NADH + H+ (R01163, EC 1.1.1.23). Catalysed by histidinol dehydrogenase: hisD.

Reaction sequence 3
Step 1: D-Glyceraldehyde 3-phosphate + Pyruvate <=> 1-Deoxy-D-xylulose 5-phosphate. Pyruvate + D-Glyceraldehyde 3-phosphate <=> 1-Deoxy-D-xylulose 5-phosphate + CO2 (R05636, EC 2.2.1.7). Catalysed by 1-deoxy-D-xylulose-5-phosphate synthase: dxs (BN45_51061), dxs (BN45_70021).
Step 2: 1-Deoxy-D-xylulose 5-phosphate <=> 2-C-Methyl-D-erythritol 4-phosphate. 2-C-Methyl-D-erythritol 4-phosphate + NADP+ <=> 1-Deoxy-D-xylulose 5-phosphate + NADPH + H+ (R05688, EC 1.1.1.267). Catalysed by 1-deoxy-D-xylulose-5-phosphate reductoisomerase: dxr (BN45_51274).
Step 3: 2-C-Methyl-D-erythritol 4-phosphate <=> 4-(Cytidine 5'-diphospho)-2-C-methyl-D-erythritol. 2-C-Methyl-D-erythritol 4-phosphate + CTP <=> 4-(Cytidine 5'-diphospho)-2-C-methyl-D-erythritol + Diphosphate (R05633, EC 2.7.7.60). Catalysed by 2-C-methyl-D-erythritol 4-phosphate cytidylyltransferase: ispD (BN45_100097).
Step 4: 4-(Cytidine 5'-diphospho)-2-C-methyl-D-erythritol <=> 2-Phospho-4-(cytidine 5'-diphospho)-2-C-methyl-D-erythritol. 4-(Cytidine 5'-diphospho)-2-C-methyl-D-erythritol + ATP <=> 2-Phospho-4-(cytidine 5'-diphospho)-2-C-methyl-D-erythritol + ADP (R05634, EC 2.7.1.148). Catalysed by 4-diphosphocytidyl-2-C-methyl-D-erythritol kinase: ispE (BN45_30043).
Step 5: 2-Phospho-4-(cytidine 5'-diphospho)-2-C-methyl-D-erythritol <=> 2-C-Methyl-D-erythritol 2,4-cyclodiphosphate. 2-Phospho-4-(cytidine 5'-diphospho)-2-C-methyl-D-erythritol <=> 2-C-Methyl-D-erythritol 2,4-cyclodiphosphate + CMP (R05637, EC 4.6.1.12). Catalysed by 2-C-methyl-D-erythritol 2,4-cyclodiphosphate synthase: ispF (BN45_100096).
Step 6: 2-C-Methyl-D-erythritol 2,4-cyclodiphosphate <=> 1-Hydroxy-2-methyl-2-butenyl 4-diphosphate. 2-C-Methyl-D-erythritol 2,4-cyclodiphosphate + 2 Reduced ferredoxin <=> 1-Hydroxy-2-methyl-2-butenyl 4-diphosphate + H2O + 2 Oxidized ferredoxin (R08689, EC 1.17.7.1). Catalysed by (E)-4-hydroxy-3-methylbut-2-enyl-diphosphate synthase: gcpE (BN45_51272). Alternatively: 1-Hydroxy-2-methyl-2-butenyl 4-diphosphate + H2O + Oxidized flavodoxin <=> 2-C-Methyl-D-erythritol 2,4-cyclodiphosphate + Reduced flavodoxin (R10859, EC 1.17.7.3). Catalysed by (E)-4-hydroxy-3-methylbut-2-enyl-diphosphate synthase: gcpE.
Step 7: 1-Hydroxy-2-methyl-2-butenyl 4-diphosphate <=> Isopentenyl diphosphate. 1-Hydroxy-2-methyl-2-butenyl 4-diphosphate + 2 Reduced ferredoxin + 2 H+ <=> Isopentenyl diphosphate + 2 Oxidized ferredoxin + H2O (R05884, EC 1.17.7.4). Catalysed by 4-hydroxy-3-methylbut-2-en-1-yl diphosphate reductase: lytB (BN45_30154), lytB (BN45_70022).
Step 8: Isopentenyl diphosphate <=> Dimethylallyl diphosphate (R01123, EC 5.3.3.2). Catalysed by isopentenyl-diphosphate Delta-isomerase: idi (BN45_40238).

Reaction sequence 4
Step 1: L-Glutamyl-tRNA(Glu) <=> (S)-4-Amino-5-oxopentanoate. L-Glutamyl-tRNA(Glu) + NADPH + H+ <=> (S)-4-Amino-5-oxopentanoate + tRNA(Glu) + NADP+ (R04109, EC 1.2.1.70). Catalysed by glutamyl-tRNA reductase: hemA (BN45_10564).
Step 2: (S)-4-Amino-5-oxopentanoate <=> 5-Aminolevulinate. 5-Aminolevulinate <=> (S)-4-Amino-5-oxopentanoate (R02272, EC 5.4.3.8). Catalysed by glutamate-1-semialdehyde 2,1-aminomutase: hemL (BN45_10588).
Step 3: 5-Aminolevulinate <=> Porphobilinogen. 2 5-Aminolevulinate <=> Porphobilinogen + 2 H2O (R00036, EC 4.2.1.24). Catalysed by porphobilinogen synthase: hemB (BN45_10567).
Step 4: Porphobilinogen <=> Hydroxymethylbilane. 4 Porphobilinogen + H2O <=> Hydroxymethylbilane + 4 Ammonia (R00084, EC 2.5.1.61). Catalysed by hydroxymethylbilane synthase: hemC (BN45_10565).
Step 5: Hydroxymethylbilane <=> Uroporphyrinogen III. Hydroxymethylbilane <=> Uroporphyrinogen III + H2O (R03165, EC 4.2.1.75). Catalysed by uroporphyrinogen-III synthase: BN45_10286; uroporphyrinogen III methyltransferase / synthase: hemD (BN45_10566).
Step 6: Uroporphyrinogen III <=> Precorrin 2. 2 S-Adenosyl-L-methionine + Uroporphyrinogen III <=> 2 S-Adenosyl-L-homocysteine + Precorrin 2 (R03194, EC 2.1.1.107). Catalysed by uroporphyrin-III C-methyltransferase / precorrin-2 dehydrogenase / sirohydrochlorin ferrochelatase: cysG (BN45_51243); uroporphyrinogen III methyltransferase / synthase: hemD.
Step 7: Precorrin 2 <=> Sirohydrochlorin. Precorrin 2 + NAD+ <=> Sirohydrochlorin + NADH + H+ (R03947, EC 1.3.1.76). Catalysed by uroporphyrin-III C-methyltransferase / precorrin-2 dehydrogenase / sirohydrochlorin ferrochelatase: cysG.
Step 8: Sirohydrochlorin <=> Siroheme. Siroheme + 2 H+ <=> Fe2+ + Sirohydrochlorin (R02864, EC 4.99.1.4). Catalysed by uroporphyrin-III C-methyltransferase / precorrin-2 dehydrogenase / sirohydrochlorin ferrochelatase: cysG.

Reaction sequence 5
Step 1: Acetyl-CoA + Oxaloacetate <=> Citrate. Citrate + CoA <=> Acetyl-CoA + H2O + Oxaloacetate (R00351, EC 2.3.3.1, 2.3.3.5). Catalysed by citrate synthase: citA (BN45_20181), gltA (BN45_20188); 2-methylcitrate synthase: gltA (BN45_30181).
Step 2: Citrate <=> cis-Aconitate. Citrate <=> cis-Aconitate + H2O (R01325, EC 4.2.1.3). Catalysed by aconitate hydratase A / 2-methylisocitrate dehydratase: acnA (BN45_30574).
Step 3: cis-Aconitate <=> Isocitrate. Isocitrate <=> cis-Aconitate + H2O (R01900, EC 4.2.1.3). Catalysed by aconitate hydratase A / 2-methylisocitrate dehydratase: acnA.
Step 4: Isocitrate <=> Glyoxylate. Isocitrate <=> Succinate + Glyoxylate (R00479, EC 4.1.3.1). Catalysed by isocitrate/methylisocitrate lyase: icl (BN45_10516), aceA (BN45_50186).
Step 5: Acetyl-CoA + Glyoxylate <=> (S)-Malate. (S)-Malate + CoA <=> Acetyl-CoA + H2O + Glyoxylate (R00472, EC 2.3.3.9). Catalysed by malate synthase: glcB (BN45_50100).
Step 6: (S)-Malate <=> Oxaloacetate. (S)-Malate + NAD+ <=> Oxaloacetate + NADH + H+ (R00342, EC 1.1.1.37). Catalysed by malate dehydrogenase: mdh (BN45_30303).

Reaction sequence 6
Step 1: L-Aspartate <=> 4-Phospho-L-aspartate. ATP + L-Aspartate <=> ADP + 4-Phospho-L-aspartate (R00480, EC 2.7.2.4). Catalysed by aspartate kinase: ask (BN45_110067).
Step 2: 4-Phospho-L-aspartate <=> L-Aspartate 4-semialdehyde. L-Aspartate 4-semialdehyde + Orthophosphate + NADP+ <=> 4-Phospho-L-aspartate + NADPH + H+ (R02291, EC 1.2.1.11). Catalysed by aspartate-semialdehyde dehydrogenase: asd (BN45_110066).
Step 3: L-Aspartate 4-semialdehyde <=> L-Homoserine. L-Homoserine + NAD+ <=> L-Aspartate 4-semialdehyde + NADH + H+ (R01773, EC 1.1.1.3). Catalysed by homoserine dehydrogenase: thrA (BN45_30366). Alternatively: L-Homoserine + NADP+ <=> L-Aspartate 4-semialdehyde + NADPH + H+ (R01775, EC 1.1.1.3). Catalysed by homoserine dehydrogenase: thrA.
Step 4: L-Homoserine <=> O-Phospho-L-homoserine. ATP + L-Homoserine <=> ADP + O-Phospho-L-homoserine (R01771, EC 2.7.1.39). Catalysed by homoserine kinase: thrB (BN45_30368).
Step 5: O-Phospho-L-homoserine <=> L-Threonine. O-Phospho-L-homoserine + H2O <=> L-Threonine + Orthophosphate (R01466, EC 4.2.3.1). Catalysed by threonine synthase: thrC (BN45_30367).

Reaction sequence 7
Step 1: Ammonia <=> L-Glutamine. ATP + L-Glutamate + Ammonia <=> ADP + Orthophosphate + L-Glutamine (R00253, EC 6.3.1.2). Catalysed by glutamine synthetase: glnA (BN45_50144), glnA (BN45_50548), glnA (BN45_50550), glnA (BN45_51258).
Step 2: L-Glutamine <=> Carbamoyl phosphate. 2 ATP + L-Glutamine + HCO3- + H2O <=> 2 ADP + Orthophosphate + L-Glutamate + Carbamoyl phosphate (R00575, EC 6.3.5.5). Catalysed by carbamoyl-phosphate synthase large subunit: carB (BN45_30474); carbamoyl-phosphate synthase small subunit: carA (BN45_30473).
Step 3: Carbamoyl phosphate <=> L-Citrulline. Carbamoyl phosphate + L-Ornithine <=> Orthophosphate + L-Citrulline (R01398, EC 2.1.3.3). Catalysed by ornithine carbamoyltransferase: argF (BN45_40129).
Step 4: L-Citrulline <=> N-(L-Arginino)succinate. ATP + L-Citrulline + L-Aspartate <=> AMP + Diphosphate + N-(L-Arginino)succinate (R01954, EC 6.3.4.5). Catalysed by argininosuccinate synthase: argG (BN45_40131).
Step 5: N-(L-Arginino)succinate <=> L-Arginine. N-(L-Arginino)succinate <=> Fumarate + L-Arginine (R01086, EC 4.3.2.1). Catalysed by argininosuccinate lyase: argH (BN45_40132).
Step 6: L-Arginine <=> CO2 + Ammonia. L-Arginine + 2 H2O <=> L-Ornithine + CO2 + 2 Ammonia (R13308, EC 3.5.3.27). Catalysed by arginine dihydrolase: BN45_50680.

Reaction sequence 8
Step 1: L-Valine <=> 3-Methyl-2-oxobutanoic acid. Reaction R01214 (ilvE), as in step 5 of reaction sequence 1.
Step 2: 3-Methyl-2-oxobutanoic acid <=> 2-Dehydropantoate. 5,10-Methylenetetrahydrofolate + 3-Methyl-2-oxobutanoic acid + H2O <=> Tetrahydrofolate + 2-Dehydropantoate (R01226, EC 2.1.2.11). Catalysed by 3-methyl-2-oxobutanoate hydroxymethyltransferase: panB (BN45_50554).
Step 3: 2-Dehydropantoate <=> (R)-Pantoate. (R)-Pantoate + NADP+ <=> 2-Dehydropantoate + NADPH + H+ (R02472, EC 1.1.1.169). Catalysed by 2-dehydropantoate 2-reductase: BN45_50962.
Step 4: New starting compound: L-Aspartate <=> beta-Alanine. L-Aspartate <=> beta-Alanine + CO2 (R00489, EC 4.1.1.11, 4.1.1.15). Catalysed by aspartate 1-decarboxylase: panD (BN45_100114); glutamate decarboxylase: gadB (BN45_70088).
Step 5: (R)-Pantoate + beta-Alanine <=> Pantothenate. ATP + (R)-Pantoate + beta-Alanine <=> AMP + Diphosphate + Pantothenate (R02473, EC 6.3.2.1). Catalysed by pantoate--beta-alanine ligase: panC (BN45_100115).

Reaction sequence 9
Step 1: 3-Methyl-2-oxobutanoic acid + Acetyl-CoA <=> alpha-Isopropylmalate. alpha-Isopropylmalate + CoA <=> Acetyl-CoA + 3-Methyl-2-oxobutanoic acid + H2O (R01213, EC 2.3.3.13). Catalysed by 2-isopropylmalate synthase: leuA (BN45_110069).
Step 2: alpha-Isopropylmalate <=> (2R,3S)-3-Isopropylmalate. alpha-Isopropylmalate <=> 2-Isopropylmaleate + H2O (R03968, EC 4.2.1.33). Catalysed by 3-isopropylmalate/(R)-2-methylmalate dehydratase large subunit: leuC (BN45_51403); 3-isopropylmalate/(R)-2-methylmalate dehydratase small subunit: leuD (BN45_51402). Then: (2R,3S)-3-Isopropylmalate <=> 2-Isopropylmaleate + H2O (R04001, EC 4.2.1.33). Catalysed by 3-isopropylmalate/(R)-2-methylmalate dehydratase large subunit: leuC; 3-isopropylmalate/(R)-2-methylmalate dehydratase small subunit: leuD.
Step 3: (2R,3S)-3-Isopropylmalate => 4-Methyl-2-oxopentanoate. (2R,3S)-3-Isopropylmalate + NAD+ <=> (2S)-2-Isopropyl-3-oxosuccinate + NADH + H+ (R04426, EC 1.1.1.85). Catalysed by 3-isopropylmalate dehydrogenase: leuB (BN45_51415). Then: 4-Methyl-2-oxopentanoate + CO2 <=> (2S)-2-Isopropyl-3-oxosuccinate (R01652). Non-enzymatic.

Reaction sequence 10
Step 1: D-Glucose 1-phosphate <=> dTDP-glucose. dTTP + D-Glucose 1-phosphate <=> Diphosphate + dTDP-glucose (R02328, EC 2.7.7.24). Catalysed by glucose-1-phosphate thymidylyltransferase: rmlA (BN45_10365).
Step 2: dTDP-glucose <=> dTDP-4-oxo-6-deoxy-D-glucose. dTDP-glucose <=> dTDP-4-oxo-6-deoxy-D-glucose + H2O (R06513, EC 4.2.1.46). Catalysed by dTDP-glucose 4,6-dehydratase: rfbB (BN45_110146), rmlB (BN45_70121).
Step 3: dTDP-4-oxo-6-deoxy-D-glucose <=> dTDP-4-dehydro-beta-L-rhamnose (R06514, EC 5.1.3.13). Catalysed by dTDP-4-dehydrorhamnose 3,5-epimerase: rmlC (BN45_70122).
Step 4: dTDP-4-dehydro-beta-L-rhamnose <=> dTDP-L-rhamnose. dTDP-L-rhamnose + NADP+ <=> dTDP-4-dehydro-beta-L-rhamnose + NADPH + H+ (R02777, EC 1.1.1.133). Catalysed by dTDP-4-dehydrorhamnose reductase: rmlD (BN45_60298).

Reaction sequence 11
Step 1: Dimethylallyl diphosphate + Isopentenyl diphosphate <=> Geranyl diphosphate. Dimethylallyl diphosphate + Isopentenyl diphosphate <=> Diphosphate + Geranyl diphosphate (R01658, EC 2.5.1.1). Catalysed by geranylgeranyl diphosphate synthase, type I: grcC (BN45_30017), BN45_50499, idsA (BN45_70041).
Step 2: Geranyl diphosphate + Isopentenyl diphosphate <=> trans,trans-Farnesyl diphosphate. Geranyl diphosphate + Isopentenyl diphosphate <=> Diphosphate + trans,trans-Farnesyl diphosphate (R02003, EC 2.5.1.10). Catalysed by geranylgeranyl diphosphate synthase, type I: grcC, BN45_50499, idsA.
Step 3: trans,trans-Farnesyl diphosphate + Isopentenyl diphosphate <=> Geranylgeranyl diphosphate. trans,trans-Farnesyl diphosphate + Isopentenyl diphosphate <=> Diphosphate + Geranylgeranyl diphosphate (R02061, EC 2.5.1.29). Catalysed by geranylgeranyl diphosphate synthase, type I: grcC, BN45_50499, idsA.

Reaction sequence 12
Step 1: L-Glutamate + L-Cysteine => gamma-L-Glutamyl-L-cysteine. ATP + L-Glutamate + L-Cysteine <=> ADP + Orthophosphate + gamma-L-Glutamyl-L-cysteine (R00894, EC 6.3.2.2). Catalysed by glutamate---cysteine ligase: BN45_110060.
Step 2: New starting compound: L-Histidine => Hercynine. L-Histidine + 3 S-Adenosyl-L-methionine + H+ <=> Hercynine + 3 S-Adenosyl-L-homocysteine (R01169, EC 2.1.1.44). Catalysed by L-histidine Nalpha-methyltransferase: BN45_110057.
Step 3: gamma-L-Glutamyl-L-cysteine + Hercynine => gamma-L-Glutamyl-S-(hercyn-2-yl)-L-cysteine S-oxide. Hercynine + gamma-L-Glutamyl-L-cysteine + Oxygen <=> gamma-L-Glutamyl-S-(hercyn-2-yl)-L-cysteine S-oxide + H2O (R11013, EC 1.14.99.50). Catalysed by gamma-glutamyl hercynylcysteine S-oxide synthase: BN45_110059.
Step 4: gamma-L-Glutamyl-S-(hercyn-2-yl)-L-cysteine S-oxide => S-(Hercyn-2-yl)-L-cysteine S-oxide. gamma-L-Glutamyl-S-(hercyn-2-yl)-L-cysteine S-oxide + H2O <=> S-(Hercyn-2-yl)-L-cysteine S-oxide + L-Glutamate (R11021, EC 3.5.1.118). Catalysed by gamma-glutamyl hercynylcysteine S-oxide hydrolase: BN45_110058.
Step 5: S-(Hercyn-2-yl)-L-cysteine S-oxide => Ergothioneine. S-(Hercyn-2-yl)-L-cysteine S-oxide + Reduced acceptor <=> Ergothioneine + Pyruvate + Ammonia + Acceptor (R11023, EC 4.4.1.36). Catalysed by hercynylcysteine S-oxide lyase: BN45_110056.

Reaction sequence 13
Step 1: L-Serine <=> O-Acetyl-L-serine. L-Serine + Acetyl-CoA <=> O-Acetyl-L-serine + CoA (R00586, EC 2.3.1.30). Catalysed by serine O-acetyltransferase: cysE (BN45_50693).
Step 2: O-Acetyl-L-serine + Hydrogen sulfide <=> L-Cysteine. O-Acetyl-L-serine + Hydrogen sulfide <=> L-Cysteine + Acetate (R00897, EC 2.5.1.47). Catalysed by cysteine synthase: BN45_110039, cysK (BN45_50692).

Reaction sequence 14 (genes listed for only part of it)
Step 1: L-Glutamate <=> L-Glutamyl-tRNA(Glu). tRNA(Glu) + L-Glutamate + ATP <=> L-Glutamyl-tRNA(Glu) + Diphosphate + AMP (R05578, EC 6.1.1.17). Catalysed by glutamyl-tRNA synthetase: gltS (BN45_51407).
Step 2: L-Glutamyl-tRNA(Glu) <=> (S)-4-Amino-5-oxopentanoate. Reaction R04109 (hemA), as in step 1 of reaction sequence 4.
Step 3: (S)-4-Amino-5-oxopentanoate <=> 5-Aminolevulinate. Reaction R02272 (hemL), as in step 2 of reaction sequence 4.
Step 4: 5-Aminolevulinate <=> Porphobilinogen. Reaction R00036 (hemB), as in step 3 of reaction sequence 4.
Step 5: Porphobilinogen <=> Hydroxymethylbilane. Reaction R00084 (hemC), as in step 4 of reaction sequence 4.
Step 6: Hydroxymethylbilane <=> Uroporphyrinogen III. Reaction R03165 (BN45_10286, hemD), as in step 5 of reaction sequence 4.
Step 7: Uroporphyrinogen III <=> Coproporphyrinogen III. Uroporphyrinogen III <=> Coproporphyrinogen III + 4 CO2 (R03197, EC 4.1.1.37). Catalysed by uroporphyrinogen decarboxylase: hemE (BN45_51057).
Step 8: Coproporphyrinogen III <=> Protoporphyrinogen IX. Reaction R03220 or R06895. No gene is listed for this step.
Step 9: Protoporphyrinogen IX <=> Protoporphyrin. Protoporphyrinogen IX + 3 Oxygen <=> Protoporphyrin + 3 Hydrogen peroxide (R03222, EC 1.3.3.4). Catalysed by protoporphyrinogen/coproporphyrinogen III oxidase: hemY (BN45_51056).
Step 10: Protoporphyrin <=> Heme. Protoporphyrin + Fe2+ <=> Heme + 2 H+ (R00310, EC 4.98.1.1). Catalysed by protoporphyrin/coproporphyrin ferrochelatase: hemZ (BN45_30584).

Reaction sequence 15 (genes listed for only part of it)
Step 1: GTP <=> 2,5-Diamino-6-(5-phospho-D-ribosylamino)pyrimidin-4(3H)-one. GTP + 4 H2O <=> Formate + 2,5-Diamino-6-(5-phospho-D-ribosylamino)pyrimidin-4(3H)-one + 2 Orthophosphate (R00425, EC 3.5.4.25). Catalysed by 3,4-dihydroxy 2-butanone 4-phosphate synthase / GTP cyclohydrolase II: ribA (BN45_30506), ribA (BN45_50212).
Step 2: 2,5-Diamino-6-(5-phospho-D-ribosylamino)pyrimidin-4(3H)-one <=> 5-Amino-6-(5'-phosphoribosylamino)uracil. 2,5-Diamino-6-(5-phospho-D-ribosylamino)pyrimidin-4(3H)-one + H2O <=> 5-Amino-6-(5'-phosphoribosylamino)uracil + Ammonia (R03459, EC 3.5.4.26). Catalysed by diaminohydroxyphosphoribosylaminopyrimidine deaminase / 5-amino-6-(5-phosphoribosylamino)uracil reductase: ribG (BN45_30501).
Step 3: 5-Amino-6-(5'-phosphoribosylamino)uracil <=> 5-Amino-6-(5'-phospho-D-ribitylamino)uracil. 5-Amino-6-(5'-phospho-D-ribitylamino)uracil + NADP+ <=> 5-Amino-6-(5'-phosphoribosylamino)uracil + NADPH + H+ (R03458, EC 1.1.1.193). Catalysed by diaminohydroxyphosphoribosylaminopyrimidine deaminase / 5-amino-6-(5-phosphoribosylamino)uracil reductase: ribG.
Step 4: 5-Amino-6-(5'-phospho-D-ribitylamino)uracil <=> 5-Amino-6-(1-D-ribitylamino)uracil. Reaction R07280. No gene is listed for this step.
Step 5: New starting compound: D-Ribulose 5-phosphate <=> L-3,4-Dihydroxybutan-2-one 4-phosphate. D-Ribulose 5-phosphate <=> L-3,4-Dihydroxybutan-2-one 4-phosphate + Formate (R07281, EC 4.1.99.12). Catalysed by 3,4-dihydroxy 2-butanone 4-phosphate synthase / GTP cyclohydrolase II: ribA.
Step 6: 5-Amino-6-(1-D-ribitylamino)uracil + L-3,4-Dihydroxybutan-2-one 4-phosphate <=> 6,7-Dimethyl-8-(D-ribityl)lumazine. 5-Amino-6-(1-D-ribitylamino)uracil + L-3,4-Dihydroxybutan-2-one 4-phosphate <=> 6,7-Dimethyl-8-(D-ribityl)lumazine + 2 H2O + Orthophosphate (R04457, EC 2.5.1.78). Catalysed by 6,7-dimethyl-8-ribityllumazine synthase: ribH (BN45_30507).
Step 7: 6,7-Dimethyl-8-(D-ribityl)lumazine <=> Riboflavin. 2 6,7-Dimethyl-8-(D-ribityl)lumazine <=> Riboflavin + 5-Amino-6-(1-D-ribitylamino)uracil (R00066, EC 2.5.1.9). Catalysed by riboflavin synthase: ribC (BN45_30504).
Step 8: Riboflavin <=> FMN. ATP + Riboflavin <=> ADP + FMN (R00549, EC 2.7.1.26). Catalysed by riboflavin kinase / FMN adenylyltransferase: ribF (BN45_51174).
Step 9: FMN <=> FAD. ATP + FMN <=> Diphosphate + FAD (R00161, EC 2.7.7.2). Catalysed by riboflavin kinase / FMN adenylyltransferase: ribF.

Reaction sequence 16 (genes listed for only part of it)
Step 1: Chorismate <=> Isochorismate (R01717, EC 5.4.4.2). Catalysed by isochorismate synthase: BN45_60240.
Step 2: Isochorismate <=> 2-Succinyl-5-enolpyruvyl-6-hydroxy-3-cyclohexene-1-carboxylate. Isochorismate + 2-Oxoglutarate <=> 2-Succinyl-5-enolpyruvyl-6-hydroxy-3-cyclohexene-1-carboxylate + CO2 (R08165, EC 2.2.1.9). Catalysed by 2-succinyl-5-enolpyruvyl-6-hydroxy-3-cyclohexene-1-carboxylate synthase: menD (BN45_10622).
Step 3: 2-Succinyl-5-enolpyruvyl-6-hydroxy-3-cyclohexene-1-carboxylate <=> (1R,6R)-6-Hydroxy-2-succinylcyclohexa-2,4-diene-1-carboxylate. Reaction R08166. No gene is listed for this step.
Step 4: (1R,6R)-6-Hydroxy-2-succinylcyclohexa-2,4-diene-1-carboxylate <=> 2-Succinylbenzoate. 2-Succinylbenzoate + H2O <=> (1R,6R)-6-Hydroxy-2-succinylcyclohexa-2,4-diene-1-carboxylate (R04031, EC 4.2.1.113). Catalysed by o-succinylbenzoate synthase: menC (BN45_10620).
Step 5: 2-Succinylbenzoate <=> 2-Succinylbenzoyl-CoA. ATP + 2-Succinylbenzoate + CoA <=> AMP + Diphosphate + 2-Succinylbenzoyl-CoA (R04030, EC 6.2.1.26). Catalysed by o-succinylbenzoate---CoA ligase: menE (BN45_10609).
Step 6: 2-Succinylbenzoyl-CoA <=> 1,4-Dihydroxy-2-naphthoyl-CoA. 2-Succinylbenzoyl-CoA <=> 1,4-Dihydroxy-2-naphthoyl-CoA + H2O (R07263, EC 4.1.3.36). Catalysed by naphthoate synthase: menB (BN45_10615).
Step 7: 1,4-Dihydroxy-2-naphthoyl-CoA <=> 1,4-Dihydroxy-2-naphthoate. 1,4-Dihydroxy-2-naphthoyl-CoA + H2O <=> 1,4-Dihydroxy-2-naphthoate + CoA (R07262, EC 3.1.2.28). Catalysed by 1,4-dihydroxy-2-naphthoyl-CoA hydrolase: BN45_50111.
Step 8: 1,4-Dihydroxy-2-naphthoate + all-trans-Polyprenyl diphosphate <=> Demethylmenaquinol. all-trans-Polyprenyl diphosphate + 1,4-Dihydroxy-2-naphthoate <=> Demethylmenaquinol + Diphosphate + CO2 (R10757, EC 2.5.1.74). Catalysed by 1,4-dihydroxy-2-naphthoate polyprenyltransferase: BN45_10520, menA (BN45_10601).
Step 9: Demethylmenaquinol <=> Menaquinol. Demethylmenaquinol + S-Adenosyl-L-methionine <=> Menaquinol + S-Adenosyl-L-homocysteine (R09736, EC 2.1.1.163). Catalysed by demethylmenaquinone methyltransferase / 2-methoxy-6-polyprenyl-1,4-benzoquinol methylase: ubiE (BN45_10625).

Reaction sequence 17 (genes listed for only part of it)
Step 1: L-Aspartate <=> 4-Phospho-L-aspartate. Reaction R00480 (ask), as in step 1 of reaction sequence 6.
Step 2: 4-Phospho-L-aspartate <=> L-Aspartate 4-semialdehyde. Reaction R02291 (asd), as in step 2 of reaction sequence 6.
Step 3: L-Aspartate 4-semialdehyde <=> (2S,4S)-4-Hydroxy-2,3,4,5-tetrahydrodipicolinate. L-Aspartate 4-semialdehyde + Pyruvate <=> (2S,4S)-4-Hydroxy-2,3,4,5-tetrahydrodipicolinate + H2O (R10147, EC 4.3.3.7). Catalysed by 4-hydroxy-tetrahydrodipicolinate synthase: dapA (BN45_51137).
Step 4: (2S,4S)-4-Hydroxy-2,3,4,5-tetrahydrodipicolinate <=> 2,3,4,5-Tetrahydrodipicolinate. 2,3,4,5-Tetrahydrodipicolinate + NAD+ + H2O <=> (2S,4S)-4-Hydroxy-2,3,4,5-tetrahydrodipicolinate + NADH + H+ (R04198, EC 1.17.1.8). Catalysed by 4-hydroxy-tetrahydrodipicolinate reductase: dapB (BN45_51160). Alternatively: 2,3,4,5-Tetrahydrodipicolinate + NADP+ + H2O <=> (2S,4S)-4-Hydroxy-2,3,4,5-tetrahydrodipicolinate + NADPH + H+ (R04199, EC 1.17.1.8). Catalysed by 4-hydroxy-tetrahydrodipicolinate reductase: dapB.
Step 5: 2,3,4,5-Tetrahydrodipicolinate <=> LL-2,6-Diaminoheptanedioate. Reaction R07613. No gene is listed for this step.
Step 6: LL-2,6-Diaminoheptanedioate <=> meso-2,6-Diaminoheptanedioate (R02735, EC 5.1.1.7). Catalysed by diaminopimelate epimerase: dapF (BN45_51106).
Step 7: meso-2,6-Diaminoheptanedioate <=> L-Lysine. meso-2,6-Diaminoheptanedioate <=> L-Lysine + CO2 (R00451, EC 4.1.1.20). Catalysed by diaminopimelate decarboxylase: lysA (BN45_30365).

Reaction sequence 18 (genes listed for only part of it)
Step 1: Phosphoenolpyruvate + D-Erythrose 4-phosphate <=> 2-Dehydro-3-deoxy-D-arabino-heptonate 7-phosphate. Phosphoenolpyruvate + D-Erythrose 4-phosphate + H2O <=> 2-Dehydro-3-deoxy-D-arabino-heptonate 7-phosphate + Orthophosphate (R01826, EC 2.5.1.54). Catalysed by 3-deoxy-7-phosphoheptulonate synthase: aroH (BN45_50503).
Step 2: 2-Dehydro-3-deoxy-D-arabino-heptonate 7-phosphate <=> 3-Dehydroquinate. 2-Dehydro-3-deoxy-D-arabino-heptonate 7-phosphate <=> 3-Dehydroquinate + Orthophosphate (R03083, EC 4.2.3.4). Catalysed by 3-dehydroquinate synthase: aroB (BN45_50925).
Step 3: 3-Dehydroquinate <=> 3-Dehydroshikimate. 3-Dehydroquinate <=> 3-Dehydroshikimate + H2O (R03084, EC 4.2.1.10). Catalysed by 3-dehydroquinate dehydratase II: aroD (BN45_50924).
Step 4: 3-Dehydroshikimate <=> Shikimate. Reaction R02413. No gene is listed for this step.
Step 5: Shikimate <=> Shikimate 3-phosphate. ATP + Shikimate <=> ADP + Shikimate 3-phosphate (R02412, EC 2.7.1.71). Catalysed by shikimate kinase: aroK (BN45_50926).
Step 6: Shikimate 3-phosphate <=> 5-O-(1-Carboxyvinyl)-3-phosphoshikimate. Phosphoenolpyruvate + Shikimate 3-phosphate <=> Orthophosphate + 5-O-(1-Carboxyvinyl)-3-phosphoshikimate (R03460, EC 2.5.1.19). Catalysed by 3-phosphoshikimate 1-carboxyvinyltransferase: aroA (BN45_60257).
Step 7: 5-O-(1-Carboxyvinyl)-3-phosphoshikimate <=> Chorismate. 5-O-(1-Carboxyvinyl)-3-phosphoshikimate <=> Chorismate + Orthophosphate (R01714, EC 4.2.3.5). Catalysed by chorismate synthase: aroF (BN45_50927).

Reaction sequence 19
Step 1: Chorismate <=> Anthranilate. Chorismate + Ammonia <=> Anthranilate + Pyruvate + H2O (R00985, EC 4.1.3.27). Catalysed by anthranilate synthase component I: trpE (BN45_40077). Alternatively: Chorismate + L-Glutamine <=> Anthranilate + Pyruvate + L-Glutamate (R00986, EC 4.1.3.27). Catalysed by anthranilate synthase component I: trpE.
Step 2: Anthranilate <=> N-(5-Phospho-D-ribosyl)anthranilate. N-(5-Phospho-D-ribosyl)anthranilate + Diphosphate <=> Anthranilate + 5-Phospho-alpha-D-ribose 1-diphosphate (R01073, EC 2.4.2.18). Catalysed by anthranilate phosphoribosyltransferase: trpD (BN45_50518).
Step 3: N-(5-Phospho-D-ribosyl)anthranilate <=> 1-(2-Carboxyphenylamino)-1-deoxy-D-ribulose 5-phosphate (R03509, EC 5.3.1.24). Catalysed by phosphoribosyl isomerase A: hisA.

The pathway described above: Biosynthesis of secondary metabolites - Mycobacterium canettii CIPT 140070017
KEGG pathway mcz01110
Class: Pathway map
